One subsystem of Lactobacillus fuchuensis DSM 14340 = JCM 11249 (Tjmoutinho/Lactobacillus), a genome-scale metabolic model of Latilactobacillus fuchuensis DSM 14340 = JCM 11249: 7 reactions and 1 gene.
The model file names no subsystems; reactions are grouped by the subsystem or pathway that their identifiers have in BiGG, VMH, KEGG or MetaCyc, so a group may be only a fragment of its pathway.

1. L-Tyrosine:2-oxoglutarate aminotransferase, EC 2.6.1.1, 2.6.1.5, 2.6.1.57
   2-Oxoglutarate + L-Tyrosine ⇌ L-Glutamate + p-hydroxyphenylpyruvate  (cytosol)
   Genes: 1423747_._3_._peg_._523

2. rxn03397_c, EC 2.1.1.201
   S-Adenosyl-L-methionine + 2-Octaprenyl-6-methoxy-1,4-benzoquinone → S-Adenosyl-homocysteine + H+ + 2-Octaprenyl-3-methyl-6-methoxy-1,4-benzoquinone  (cytosol)

3. 2-Octaprenyl-3-methyl-6-methoxy-1,4-benzoquinone ,NADPH2:oxygen oxidoreductase, EC 1.14.13.-
   NADPH + O2 + H+ + 2-Octaprenyl-3-methyl-6-methoxy-1,4-benzoquinone → H2O + NADP + 2-Octaprenyl-3-methyl-5-hydroxy-6-methoxy-1,4-benzoquinone  (cytosol)

4. 3-demethylubiquinone-9 3-o-methyltransferase, EC 2.1.1.64
   S-Adenosyl-L-methionine + 2-Octaprenyl-3-methyl-5-hydroxy-6-methoxy-1,4-benzoquinone → S-Adenosyl-homocysteine + H+ + Ubiquinone-8  (cytosol)

5. S-adenosyl-L-methionine:3-(all-trans-octaprenyl)benzene-1,2-diol 2-O-methyltransferase, EC 2.1.1.222
   S-Adenosyl-L-methionine + 2-Octaprenyl-6-hydroxyphenol → S-Adenosyl-homocysteine + H+ + 2-Octaprenyl-6-methoxyphenol  (cytosol)

6. all-trans-octaprenyl-diphosphate:4-hydroxybenzoate 3-octaprenyltransferase, EC 2.5.1.-, 2.5.1.39
   4-Hydroxybenzoate + Farnesylfarnesylgeraniol → PPi + H+ + 3-Octaprenyl-4-hydroxybenzoate  (cytosol)

7. 3-octaprenyl-4-hydroxybenzoate carboxy-lyase, EC 4.1.1.-
   H+ + 3-Octaprenyl-4-hydroxybenzoate → CO2 + 2-Octaprenylphenol  (cytosol)

Subsystem: Ubiquinone and other terpenoid-quinone biosynthesis